Biosynthesis of cofactors - Rathayibacter iranicus
KEGG pathway ria01240
Organism: Rathayibacter iranicus (Prokaryotes > Bacteria > Actinomycetota > Rathayibacter)
Genes are placed on KEGG's reference pathway by orthology. The organism may not use every step.
Class: Pathway map

Pyrimidine ribonucleotide biosynthesis, UMP => UDP/UTP,CDP/CTP (module M00052, complete in this genome)
(1) UMP <=> UDP. ATP + UMP <=> ADP + UDP (R00158, EC 2.7.4.22). Catalysed by uridylate kinase: C7V51_05160.
(2) UDP <=> UTP. ATP + UDP <=> ADP + UTP (R00156, EC 2.7.4.6). Catalysed by nucleoside-diphosphate kinase: C7V51_04765.
(3) UTP => CTP. ATP + UTP + Ammonia <=> ADP + Orthophosphate + CTP (R00571, EC 6.3.4.2). Catalysed by CTP synthase: C7V51_01935. Alternatively: ATP + UTP + L-Glutamine + H2O <=> ADP + Orthophosphate + CTP + L-Glutamate (R00573, EC 6.3.4.2). Catalysed by CTP synthase: C7V51_01935.
(4) CTP <=> CDP. ATP + CDP <=> ADP + CTP (R00570, EC 2.7.4.6). Catalysed by nucleoside-diphosphate kinase: C7V51_04765.

Coenzyme A biosynthesis, pantothenate => CoA (module M00120, complete in this genome)
(1) Pantothenate => D-4'-Phosphopantothenate. ATP + Pantothenate <=> ADP + D-4'-Phosphopantothenate (R03018, EC 2.7.1.33). Catalysed by type I pantothenate kinase: C7V51_09180.
(2) D-4'-Phosphopantothenate => (R)-4'-Phosphopantothenoyl-L-cysteine. CTP + D-4'-Phosphopantothenate + L-Cysteine <=> CMP + Diphosphate + (R)-4'-Phosphopantothenoyl-L-cysteine (R04231, EC 6.3.2.5). Catalysed by phosphopantothenoylcysteine decarboxylase / phosphopantothenate---cysteine ligase: coaBC (C7V51_03780).
(3) (R)-4'-Phosphopantothenoyl-L-cysteine => Pantetheine 4'-phosphate. (R)-4'-Phosphopantothenoyl-L-cysteine <=> Pantetheine 4'-phosphate + CO2 (R03269, EC 4.1.1.36). Catalysed by phosphopantothenoylcysteine decarboxylase / phosphopantothenate---cysteine ligase: coaBC.
(4) Pantetheine 4'-phosphate => Dephospho-CoA. ATP + Pantetheine 4'-phosphate <=> Diphosphate + Dephospho-CoA (R03035, EC 2.7.7.3). Catalysed by pantetheine-phosphate adenylyltransferase: C7V51_06135.
(5) Dephospho-CoA => CoA. ATP + Dephospho-CoA <=> ADP + CoA (R00130, EC 2.7.1.24). Catalysed by dephospho-CoA kinase: C7V51_04055.

Adenine ribonucleotide biosynthesis, IMP => ADP,ATP (module M00049, complete in this genome)
(1) IMP => N6-(1,2-Dicarboxyethyl)-AMP. GTP + IMP + L-Aspartate <=> GDP + Orthophosphate + N6-(1,2-Dicarboxyethyl)-AMP (R01135, EC 6.3.4.4). Catalysed by adenylosuccinate synthase: C7V51_13150.
(2) N6-(1,2-Dicarboxyethyl)-AMP => AMP. N6-(1,2-Dicarboxyethyl)-AMP <=> Fumarate + AMP (R01083, EC 4.3.2.2). Catalysed by adenylosuccinate lyase: C7V51_10990.
(3) AMP => ADP. ATP + AMP <=> 2 ADP (R00127, EC 2.7.4.3). Catalysed by adenylate kinase: C7V51_03935, C7V51_09335.
(4) ADP => ATP. ATP + NDP <=> ADP + Nucleoside triphosphate (R00331, EC 2.7.4.6). Catalysed by nucleoside-diphosphate kinase: C7V51_04765.

Lipoic acid biosynthesis, plants and bacteria, octanoyl-ACP => dihydrolipoyl-E2/H (module M00881, complete in this genome)
(1) Octanoyl-[acp] => [Lipoyl-carrier protein E2]-N6-octanoyl-L-lysine. Octanoyl-[acp] + Lipoyl-carrier protein E2 <=> [Lipoyl-carrier protein E2]-N6-octanoyl-L-lysine + Acyl-carrier protein (R12427, EC 2.3.1.181). Catalysed by lipoyl(octanoyl) transferase: C7V51_05290.
(2) [Lipoyl-carrier protein E2]-N6-octanoyl-L-lysine => Enzyme N6-(dihydrolipoyl)lysine. [Lipoyl-carrier protein E2]-N6-octanoyl-L-lysine + [Fe-S] cluster scaffold protein carrying a [4Fe-4S]2+ cluster + 2 S-Adenosyl-L-methionine + 2 Reduced [2Fe-2S] ferredoxin + 8 H+ <=> Enzyme N6-(dihydrolipoyl)lysine + [Fe-S] cluster scaffold protein + 2 Hydrogen sulfide + 4 Fe2+ + 2 L-Methionine + 2 5'-Deoxyadenosine + 2 Oxidized [2Fe-2S] ferredoxin (R12423, EC 2.8.1.8). Catalysed by lipoyl synthase: lipA (C7V51_05295).
(3) From the substrate of step 1: Octanoyl-[acp] => [Glycine cleavage system H]-N6-octanoyl-L-lysine. Octanoyl-[acp] + Glycine cleavage system H <=> [Glycine cleavage system H]-N6-octanoyl-L-lysine + Acyl-carrier protein (R12428, EC 2.3.1.181). Catalysed by lipoyl(octanoyl) transferase: C7V51_05290.
(4) [Glycine cleavage system H]-N6-octanoyl-L-lysine => Dihydrolipoylprotein. [Glycine cleavage system H]-N6-octanoyl-L-lysine + [Fe-S] cluster scaffold protein carrying a [4Fe-4S]2+ cluster + 2 S-Adenosyl-L-methionine + 2 Reduced [2Fe-2S] ferredoxin + 8 H+ <=> Dihydrolipoylprotein + [Fe-S] cluster scaffold protein + 2 Hydrogen sulfide + 4 Fe2+ + 2 L-Methionine + 2 5'-Deoxyadenosine + 2 Oxidized [2Fe-2S] ferredoxin (R12424, EC 2.8.1.8). Catalysed by lipoyl synthase: lipA.

Heme biosynthesis, plants and bacteria, glutamate => heme (module M00121, partly present)
(1) L-Glutamate => L-Glutamyl-tRNA(Glu). tRNA(Glu) + L-Glutamate + ATP <=> L-Glutamyl-tRNA(Glu) + Diphosphate + AMP (R05578, EC 6.1.1.17). Catalysed by glutamyl-tRNA synthetase: C7V51_01420.
(2) L-Glutamyl-tRNA(Glu) => (S)-4-Amino-5-oxopentanoate. L-Glutamyl-tRNA(Glu) + NADPH + H+ <=> (S)-4-Amino-5-oxopentanoate + tRNA(Glu) + NADP+ (R04109, EC 1.2.1.70). Catalysed by glutamyl-tRNA reductase: C7V51_10375.
(3) (S)-4-Amino-5-oxopentanoate => 5-Aminolevulinate. 5-Aminolevulinate <=> (S)-4-Amino-5-oxopentanoate (R02272, EC 5.4.3.8). Catalysed by glutamate-1-semialdehyde 2,1-aminomutase: hemL (C7V51_10310).
(4) 5-Aminolevulinate => Porphobilinogen. 2 5-Aminolevulinate <=> Porphobilinogen + 2 H2O (R00036, EC 4.2.1.24). Catalysed by porphobilinogen synthase: C7V51_10315.
(5) Porphobilinogen => Hydroxymethylbilane. 4 Porphobilinogen + H2O <=> Hydroxymethylbilane + 4 Ammonia (R00084, EC 2.5.1.61). Catalysed by hydroxymethylbilane synthase: C7V51_10325.
(6) Hydroxymethylbilane => Uroporphyrinogen III. Hydroxymethylbilane <=> Uroporphyrinogen III + H2O (R03165, EC 4.2.1.75). Catalysed by uroporphyrinogen-III synthase: C7V51_10320.
(7) Uroporphyrinogen III => Coproporphyrinogen III. Uroporphyrinogen III <=> Coproporphyrinogen III + 4 CO2 (R03197, EC 4.1.1.37). Catalysed by uroporphyrinogen decarboxylase: C7V51_10360.
(8) Coproporphyrinogen III => Protoporphyrinogen IX. Reaction R03220 or R06895. No gene is listed for this step.
(9) Protoporphyrinogen IX => Protoporphyrin. Protoporphyrinogen IX + 3 Oxygen <=> Protoporphyrin + 3 Hydrogen peroxide (R03222, EC 1.3.3.4). Catalysed by protoporphyrinogen/coproporphyrinogen III oxidase: C7V51_10355.
(10) Protoporphyrin => Heme. Protoporphyrin + Fe2+ <=> Heme + 2 H+ (R00310, EC 4.98.1.1). Catalysed by protoporphyrin/coproporphyrin ferrochelatase: C7V51_10330.

Riboflavin biosynthesis, plants and bacteria, GTP => riboflavin/FMN/FAD (module M00125, partly present)
(1) GTP => 2,5-Diamino-6-(5-phospho-D-ribosylamino)pyrimidin-4(3H)-one. GTP + 4 H2O <=> Formate + 2,5-Diamino-6-(5-phospho-D-ribosylamino)pyrimidin-4(3H)-one + 2 Orthophosphate (R00425, EC 3.5.4.25). Catalysed by 3,4-dihydroxy 2-butanone 4-phosphate synthase / GTP cyclohydrolase II: C7V51_00145.
(2) 2,5-Diamino-6-(5-phospho-D-ribosylamino)pyrimidin-4(3H)-one => 5-Amino-6-(5'-phosphoribosylamino)uracil. 2,5-Diamino-6-(5-phospho-D-ribosylamino)pyrimidin-4(3H)-one + H2O <=> 5-Amino-6-(5'-phosphoribosylamino)uracil + Ammonia (R03459, EC 3.5.4.26). Catalysed by diaminohydroxyphosphoribosylaminopyrimidine deaminase / 5-amino-6-(5-phosphoribosylamino)uracil reductase: ribD (C7V51_00155).
(3) 5-Amino-6-(5'-phosphoribosylamino)uracil => 5-Amino-6-(5'-phospho-D-ribitylamino)uracil. 5-Amino-6-(5'-phospho-D-ribitylamino)uracil + NADP+ <=> 5-Amino-6-(5'-phosphoribosylamino)uracil + NADPH + H+ (R03458, EC 1.1.1.193). Catalysed by diaminohydroxyphosphoribosylaminopyrimidine deaminase / 5-amino-6-(5-phosphoribosylamino)uracil reductase: ribD.
(4) 5-Amino-6-(5'-phospho-D-ribitylamino)uracil => 5-Amino-6-(1-D-ribitylamino)uracil. Reaction R07280. No gene is listed for this step.
(5) New starting compound: D-Ribulose 5-phosphate => L-3,4-Dihydroxybutan-2-one 4-phosphate. D-Ribulose 5-phosphate <=> L-3,4-Dihydroxybutan-2-one 4-phosphate + Formate (R07281, EC 4.1.99.12). Catalysed by 3,4-dihydroxy 2-butanone 4-phosphate synthase / GTP cyclohydrolase II: C7V51_00145.
(6) 5-Amino-6-(1-D-ribitylamino)uracil + L-3,4-Dihydroxybutan-2-one 4-phosphate => 6,7-Dimethyl-8-(D-ribityl)lumazine. 5-Amino-6-(1-D-ribitylamino)uracil + L-3,4-Dihydroxybutan-2-one 4-phosphate <=> 6,7-Dimethyl-8-(D-ribityl)lumazine + 2 H2O + Orthophosphate (R04457, EC 2.5.1.78). Catalysed by 6,7-dimethyl-8-ribityllumazine synthase: C7V51_00140.
(7) 6,7-Dimethyl-8-(D-ribityl)lumazine => Riboflavin. 2 6,7-Dimethyl-8-(D-ribityl)lumazine <=> Riboflavin + 5-Amino-6-(1-D-ribitylamino)uracil (R00066, EC 2.5.1.9). Catalysed by riboflavin synthase: C7V51_00150.
(8) Riboflavin => FMN. ATP + Riboflavin <=> ADP + FMN (R00549, EC 2.7.1.26). Catalysed by riboflavin kinase / FMN adenylyltransferase: C7V51_06555.
(9) FMN => FAD. ATP + FMN <=> Diphosphate + FAD (R00161, EC 2.7.7.2). Catalysed by riboflavin kinase / FMN adenylyltransferase: C7V51_06555.

Heme biosynthesis, bacteria, glutamyl-tRNA => coproporphyrin III => heme (module M00926, partly present)
(1) L-Glutamyl-tRNA(Glu) => (S)-4-Amino-5-oxopentanoate. Reaction R04109 (C7V51_10375), as in step 2 of module M00121.
(2) (S)-4-Amino-5-oxopentanoate => 5-Aminolevulinate. Reaction R02272 (hemL), as in step 3 of module M00121.
(3) 5-Aminolevulinate => Porphobilinogen. Reaction R00036 (C7V51_10315), as in step 4 of module M00121.
(4) Porphobilinogen => Hydroxymethylbilane. Reaction R00084 (C7V51_10325), as in step 5 of module M00121.
(5) Hydroxymethylbilane => Uroporphyrinogen III. Reaction R03165 (C7V51_10320), as in step 6 of module M00121.
(6) Uroporphyrinogen III => Coproporphyrinogen III. Reaction R03197 (C7V51_10360), as in step 7 of module M00121.
(7) Coproporphyrinogen III => Coproporphyrin III. Coproporphyrinogen III + 3 Oxygen <=> Coproporphyrin III + 3 Hydrogen peroxide (R04178, EC 1.3.3.15). Catalysed by protoporphyrinogen/coproporphyrinogen III oxidase: C7V51_10355.
(8) Coproporphyrin III => Fe-coproporphyrin III. Fe-coproporphyrin III + 2 H+ <=> Coproporphyrin III + Fe2+ (R11329, EC 4.99.1.9). Catalysed by protoporphyrin/coproporphyrin ferrochelatase: C7V51_10330.
(9) Fe-coproporphyrin III => Heme. Reaction R11522. No gene is listed for this step.

Menaquinone biosynthesis, chorismate (+ polyprenyl-PP) => menaquinol (module M00116, partly present)
(1) Chorismate <=> Isochorismate (R01717, EC 5.4.4.2). Catalysed by menaquinone-specific isochorismate synthase: C7V51_15235.
(2) Isochorismate => 2-Succinyl-5-enolpyruvyl-6-hydroxy-3-cyclohexene-1-carboxylate. Isochorismate + 2-Oxoglutarate <=> 2-Succinyl-5-enolpyruvyl-6-hydroxy-3-cyclohexene-1-carboxylate + CO2 (R08165, EC 2.2.1.9). Catalysed by 2-succinyl-5-enolpyruvyl-6-hydroxy-3-cyclohexene-1-carboxylate synthase: menD (C7V51_15225).
(3) 2-Succinyl-5-enolpyruvyl-6-hydroxy-3-cyclohexene-1-carboxylate => (1R,6R)-6-Hydroxy-2-succinylcyclohexa-2,4-diene-1-carboxylate. Reaction R08166. No gene is listed for this step.
(4) (1R,6R)-6-Hydroxy-2-succinylcyclohexa-2,4-diene-1-carboxylate => 2-Succinylbenzoate. 2-Succinylbenzoate + H2O <=> (1R,6R)-6-Hydroxy-2-succinylcyclohexa-2,4-diene-1-carboxylate (R04031, EC 4.2.1.113). Catalysed by o-succinylbenzoate synthase: C7V51_15175.
(5) 2-Succinylbenzoate => 2-Succinylbenzoyl-CoA. ATP + 2-Succinylbenzoate + CoA <=> AMP + Diphosphate + 2-Succinylbenzoyl-CoA (R04030, EC 6.2.1.26). Catalysed by o-succinylbenzoate---CoA ligase: C7V51_15205.
(6) 2-Succinylbenzoyl-CoA => 1,4-Dihydroxy-2-naphthoyl-CoA. 2-Succinylbenzoyl-CoA <=> 1,4-Dihydroxy-2-naphthoyl-CoA + H2O (R07263, EC 4.1.3.36). Catalysed by naphthoate synthase: C7V51_15200.
(7) 1,4-Dihydroxy-2-naphthoyl-CoA => 1,4-Dihydroxy-2-naphthoate. Reaction R07262. No gene is listed for this step.
(8) 1,4-Dihydroxy-2-naphthoate + all-trans-Polyprenyl diphosphate => Demethylmenaquinol. all-trans-Polyprenyl diphosphate + 1,4-Dihydroxy-2-naphthoate <=> Demethylmenaquinol + Diphosphate + CO2 (R10757, EC 2.5.1.74). Catalysed by 1,4-dihydroxy-2-naphthoate polyprenyltransferase: C7V51_15210.
(9) Demethylmenaquinol => Menaquinol. Demethylmenaquinol + S-Adenosyl-L-methionine <=> Menaquinol + S-Adenosyl-L-homocysteine (R09736, EC 2.1.1.163). Catalysed by demethylmenaquinone methyltransferase / 2-methoxy-6-polyprenyl-1,4-benzoquinol methylase: C7V51_15240.

Tetrahydrofolate biosynthesis, mediated by ribA and trpF, GTP => THF (module M00840, partly present)
(1) GTP => 2,5-Diamino-6-(5-phospho-D-ribosylamino)pyrimidin-4(3H)-one. Reaction R00425 (C7V51_00145), as in step 1 of module M00125.
(2) 2,5-Diamino-6-(5-phospho-D-ribosylamino)pyrimidin-4(3H)-one => Dihydroneopterin phosphate. Reaction R11072. No gene is listed for this step.
(3) Dihydroneopterin phosphate => 7,8-Dihydroneopterin. Reaction R04621. No gene is listed for this step.
(4) 7,8-Dihydroneopterin => 6-(Hydroxymethyl)-7,8-dihydropterin. 7,8-Dihydroneopterin <=> Glycolaldehyde + 6-(Hydroxymethyl)-7,8-dihydropterin (R03504, EC 4.1.2.25). Catalysed by 7,8-dihydroneopterin aldolase/epimerase/oxygenase: folB (C7V51_14595).
(5) 6-(Hydroxymethyl)-7,8-dihydropterin => 6-Hydroxymethyl-7,8-dihydropterin diphosphate. ATP + 6-(Hydroxymethyl)-7,8-dihydropterin <=> AMP + 6-Hydroxymethyl-7,8-dihydropterin diphosphate (R03503, EC 2.7.6.3). Catalysed by 2-amino-4-hydroxy-6-hydroxymethyldihydropteridine diphosphokinase: folK (C7V51_14600).
(6) From the product of step 4: 6-(Hydroxymethyl)-7,8-dihydropterin => Dihydropteroate. 6-(Hydroxymethyl)-7,8-dihydropterin + 4-Aminobenzoate <=> Dihydropteroate + H2O (R03066, EC 2.5.1.15). Catalysed by dihydropteroate synthase: folP (C7V51_14590).
(7) From the product of step 5: 6-Hydroxymethyl-7,8-dihydropterin diphosphate => Dihydropteroate. 6-Hydroxymethyl-7,8-dihydropterin diphosphate + 4-Aminobenzoate <=> Diphosphate + Dihydropteroate (R03067, EC 2.5.1.15). Catalysed by dihydropteroate synthase: folP.
(8) Dihydropteroate => Dihydrofolate. ATP + Dihydropteroate + L-Glutamate <=> ADP + Orthophosphate + Dihydrofolate (R02237, EC 6.3.2.12, 6.3.2.17). Catalysed by dihydrofolate synthase / folylpolyglutamate synthase: C7V51_04775.
(9) Dihydrofolate <=> Tetrahydrofolate. Tetrahydrofolate + NAD+ <=> Dihydrofolate + NADH + H+ (R00936, EC 1.5.1.3). Catalysed by dihydrofolate reductase: C7V51_02930. Alternatively: Tetrahydrofolate + NADP+ <=> Dihydrofolate + NADPH + H+ (R00939, EC 1.5.1.3). Catalysed by dihydrofolate reductase: C7V51_02930.

De novo pyrimidine biosynthesis, glutamine (+ PRPP) => UMP (module M00051, partly present)
(1) L-Glutamine => Carbamoyl phosphate. 2 ATP + L-Glutamine + HCO3- + H2O <=> 2 ADP + Orthophosphate + L-Glutamate + Carbamoyl phosphate (R00575, EC 6.3.5.5). Catalysed by carbamoyl-phosphate synthase large subunit: carB (C7V51_03760); carbamoyl-phosphate synthase small subunit: C7V51_03755.
(2) Carbamoyl phosphate => N-Carbamoyl-L-aspartate. Carbamoyl phosphate + L-Aspartate <=> Orthophosphate + N-Carbamoyl-L-aspartate (R01397, EC 2.1.3.2). Catalysed by aspartate carbamoyltransferase catalytic subunit: C7V51_03740.
(3) N-Carbamoyl-L-aspartate => (S)-Dihydroorotate. (S)-Dihydroorotate + H2O <=> N-Carbamoyl-L-aspartate (R01993, EC 3.5.2.3). Catalysed by dihydroorotase: C7V51_03745.
(4) (S)-Dihydroorotate => Orotate. (S)-Dihydroorotate + Quinone <=> Orotate + Hydroquinone (R01868, EC 1.3.5.2). Catalysed by dihydroorotate dehydrogenase: C7V51_02465.
(5) Orotate + 5-Phospho-alpha-D-ribose 1-diphosphate => Orotidine 5'-phosphate. Orotidine 5'-phosphate + Diphosphate <=> Orotate + 5-Phospho-alpha-D-ribose 1-diphosphate (R01870, EC 2.4.2.10). Catalysed by orotate phosphoribosyltransferase: C7V51_13105.
(6) Orotidine 5'-phosphate => UMP. Orotidine 5'-phosphate <=> UMP + CO2 (R00965, EC 4.1.1.23). Catalysed by orotidine-5'-phosphate decarboxylase: pyrF (C7V51_03765).

Pantothenate biosynthesis, valine/L-aspartate => pantothenate (module M00119, partly present)
(1) L-Valine <=> 3-Methyl-2-oxobutanoic acid. L-Valine + 2-Oxoglutarate <=> 3-Methyl-2-oxobutanoic acid + L-Glutamate (R01214, EC 2.6.1.42). Catalysed by branched-chain amino acid aminotransferase: C7V51_01325.
(2) 3-Methyl-2-oxobutanoic acid => 2-Dehydropantoate. 5,10-Methylenetetrahydrofolate + 3-Methyl-2-oxobutanoic acid + H2O <=> Tetrahydrofolate + 2-Dehydropantoate (R01226, EC 2.1.2.11). Catalysed by 3-methyl-2-oxobutanoate hydroxymethyltransferase: panB (C7V51_04675).
(3) 2-Dehydropantoate => (R)-Pantoate. (R)-Pantoate + NADP+ <=> 2-Dehydropantoate + NADPH + H+ (R02472, EC 1.1.1.169). Catalysed by 2-dehydropantoate 2-reductase: C7V51_06575.
(4) New starting compound: L-Aspartate => beta-Alanine. Reaction R00489. No gene is listed for this step.
(5) (R)-Pantoate + beta-Alanine => Pantothenate. ATP + (R)-Pantoate + beta-Alanine <=> AMP + Diphosphate + Pantothenate (R02473, EC 6.3.2.1). Catalysed by pantoate--beta-alanine ligase: C7V51_14665.

F420 biosynthesis, archaea (module M00378, partly present)
(1) 5-Amino-6-(1-D-ribitylamino)uracil => 5-Amino-5-(4-hydroxybenzyl)-6-(D-ribitylimino)-5,6-dihydrouracil. Reaction R12161. No gene is listed for this step.
(2) 5-Amino-5-(4-hydroxybenzyl)-6-(D-ribitylimino)-5,6-dihydrouracil => 7,8-Didemethyl-8-hydroxy-5-deazariboflavin. Reaction R12162. No gene is listed for this step.
(3) New starting compound: (2S)-2-Phospholactate => (2S)-Lactyl-2-diphospho-5'-guanosine. (2S)-2-Phospholactate + GTP <=> (2S)-Lactyl-2-diphospho-5'-guanosine + Diphosphate (R09397, EC 2.7.7.68). Catalysed by 2-phospho-L-lactate/phosphoenolpyruvate guanylyltransferase: cofC (C7V51_06125).
(4) (2S)-Lactyl-2-diphospho-5'-guanosine + 7,8-Didemethyl-8-hydroxy-5-deazariboflavin => Coenzyme F420-0. 7,8-Didemethyl-8-hydroxy-5-deazariboflavin + (2S)-Lactyl-2-diphospho-5'-guanosine <=> Coenzyme F420-0 + GMP (R09398, EC 2.7.8.28). Catalysed by LPPG:FO 2-phospho-L-lactate transferase: C7V51_05515.
(5) Coenzyme F420-0 => Coenzyme F420-1. Coenzyme F420-0 + GTP + L-Glutamate <=> Coenzyme F420-1 + GDP + Orthophosphate (R09399, EC 6.3.2.31). Catalysed by coenzyme F420-0:L-glutamate ligase / coenzyme F420-1:gamma-L-glutamate ligase: cofE (C7V51_06130).
(6) Coenzyme F420-1 => Coenzyme F420. Coenzyme F420-1 + GTP + L-Glutamate <=> Coenzyme F420 + GDP + Orthophosphate (R09400, EC 6.3.2.34). Catalysed by coenzyme F420-0:L-glutamate ligase / coenzyme F420-1:gamma-L-glutamate ligase: cofE.

Molybdenum cofactor biosynthesis, GTP => molybdenum cofactor (module M00880, partly present)
(1) GTP => (8S)-3',8-Cyclo-7,8-dihydroguanosine 5'-triphosphate. GTP + S-Adenosyl-L-methionine + Reduced acceptor <=> (8S)-3',8-Cyclo-7,8-dihydroguanosine 5'-triphosphate + 5'-Deoxyadenosine + L-Methionine + Acceptor (R09394, EC 4.1.99.22). Catalysed by GTP 3',8-cyclase: C7V51_05325.
(2) (8S)-3',8-Cyclo-7,8-dihydroguanosine 5'-triphosphate => Precursor Z. (8S)-3',8-Cyclo-7,8-dihydroguanosine 5'-triphosphate + H2O <=> Precursor Z + Diphosphate (R11372, EC 4.6.1.17). Catalysed by cyclic pyranopterin monophosphate synthase: moaC (C7V51_05335).
(3) Precursor Z => Molybdopterin. Precursor Z + 2 Thiocarboxy-[sulfur-carrier protein] <=> Molybdopterin + 2 Sulfur-carrier protein (R09395, EC 2.8.1.12). Catalysed by molybdopterin synthase catalytic subunit: C7V51_05345.
(4) Molybdopterin => Adenylated molybdopterin. Reaction R09726. No gene is listed for this step.
(5) Adenylated molybdopterin => Molybdoenzyme molybdenum cofactor. Adenylated molybdopterin + Molybdate <=> Molybdoenzyme molybdenum cofactor + AMP + H2O (R09735, EC 2.10.1.1). Catalysed by molybdopterin molybdotransferase: C7V51_05330.

Thiamine biosynthesis, archaea, AIR (+ NAD+) => TMP/TPP (module M00896, partly present)
(1) Glycine + NAD+ => ADP-5-ethyl-4-methylthiazole-2-carboxylate. Reaction R12026. No gene is listed for this step.
(2) ADP-5-ethyl-4-methylthiazole-2-carboxylate => 2-(2-Carboxy-4-methylthiazol-5-yl)ethyl phosphate. Reaction R10711. No gene is listed for this step.
(3) New starting compound: Aminoimidazole ribotide => 4-Amino-2-methyl-5-(phosphooxymethyl)pyrimidine. Aminoimidazole ribotide + S-Adenosyl-L-methionine <=> 4-Amino-2-methyl-5-(phosphooxymethyl)pyrimidine + 5'-Deoxyadenosine + L-Methionine + Formate + CO (R03472, EC 4.1.99.17). Catalysed by phosphomethylpyrimidine synthase: C7V51_08415.
(4) 4-Amino-2-methyl-5-(phosphooxymethyl)pyrimidine => 4-Amino-5-hydroxymethyl-2-methylpyrimidine diphosphate. ATP + 4-Amino-2-methyl-5-(phosphooxymethyl)pyrimidine <=> ADP + 4-Amino-5-hydroxymethyl-2-methylpyrimidine diphosphate (R04509, EC 2.7.4.7). Catalysed by hydroxymethylpyrimidine/phosphomethylpyrimidine kinase: thiD (C7V51_06460).
(5) 4-Amino-5-hydroxymethyl-2-methylpyrimidine diphosphate + 2-(2-Carboxy-4-methylthiazol-5-yl)ethyl phosphate => Thiamin monophosphate. 4-Amino-5-hydroxymethyl-2-methylpyrimidine diphosphate + 2-(2-Carboxy-4-methylthiazol-5-yl)ethyl phosphate <=> Thiamin monophosphate + Diphosphate + CO2 (R10712, EC 2.5.1.3). Catalysed by thiamine-phosphate pyrophosphorylase: thiE (C7V51_06455).
(6) Thiamin monophosphate => Thiamin diphosphate. ATP + Thiamin monophosphate <=> ADP + Thiamin diphosphate (R00617, EC 2.7.4.16). Catalysed by thiamine-monophosphate kinase: thiL (C7V51_06200).

C1-unit interconversion, prokaryotes (module M00140, partly present)
(1) Tetrahydrofolate => 5,10-Methylenetetrahydrofolate. 5,10-Methylenetetrahydrofolate + Glycine + H2O <=> Tetrahydrofolate + L-Serine (R00945, EC 2.1.2.1). Catalysed by glycine hydroxymethyltransferase: C7V51_08800.
(2) 5,10-Methylenetetrahydrofolate <=> 5,10-Methenyltetrahydrofolate. 5,10-Methylenetetrahydrofolate + NADP+ <=> 5,10-Methenyltetrahydrofolate + NADPH (R01220, EC 1.5.1.5). Catalysed by methylenetetrahydrofolate dehydrogenase (NADP+) / methenyltetrahydrofolate cyclohydrolase: C7V51_08795.
(3) 5,10-Methenyltetrahydrofolate <=> 10-Formyltetrahydrofolate. 5,10-Methenyltetrahydrofolate + H2O <=> 10-Formyltetrahydrofolate + H+ (R01655, EC 3.5.4.9). Catalysed by methylenetetrahydrofolate dehydrogenase (NADP+) / methenyltetrahydrofolate cyclohydrolase: C7V51_08795.
(4) 10-Formyltetrahydrofolate => Tetrahydrofolate. Reaction R00943. No gene is listed for this step.

Further reactions
  Malonyl-[acp] methyl ester => 3-Ketoglutaryl-[acp] methyl ester. Malonyl-[acp] methyl ester + Malonyl-[acyl-carrier protein] <=> 3-Ketoglutaryl-[acp] methyl ester + CO2 + Acyl-carrier protein (R10115, EC 2.3.1.179). Catalysed by 3-oxoacyl-[acyl-carrier-protein] synthase II: C7V51_00475, C7V51_05585, C7V51_07090.
  Glutaryl-[acp] methyl ester => 3-Ketopimeloyl-[acp] methyl ester. Glutaryl-[acp] methyl ester + Malonyl-[acyl-carrier protein] <=> 3-Ketopimeloyl-[acp] methyl ester + CO2 + Acyl-carrier protein (R10119, EC 2.3.1.179). Catalysed by 3-oxoacyl-[acyl-carrier-protein] synthase II: C7V51_00475, C7V51_05585, C7V51_07090.
  2-Methoxy-6-all-trans-polyprenyl-1,4-benzoquinol => 5-Methoxy-2-methyl-3-(all-trans-polyprenyl)benzene-1,4-diol. S-Adenosyl-L-methionine + 2-Methoxy-6-all-trans-polyprenyl-1,4-benzoquinol <=> S-Adenosyl-L-homocysteine + 5-Methoxy-2-methyl-3-(all-trans-polyprenyl)benzene-1,4-diol (R09737, EC 2.1.1.201). Catalysed by demethylmenaquinone methyltransferase / 2-methoxy-6-polyprenyl-1,4-benzoquinol methylase: C7V51_15240.
  Nicotinate D-ribonucleotide => Deamino-NAD+. ATP + Nicotinate D-ribonucleotide <=> Diphosphate + Deamino-NAD+ (R03005, EC 2.7.7.18). Catalysed by nicotinate-nucleotide adenylyltransferase: C7V51_04720.
  Deamino-NAD+ => NAD+. ATP + Deamino-NAD+ + Ammonia <=> AMP + Diphosphate + NAD+ (R00189, EC 6.3.1.5). Catalysed by NAD+ synthase: C7V51_13000.
  D-Fructose 6-phosphate => D-Mannose 6-phosphate. D-Mannose 6-phosphate <=> D-Fructose 6-phosphate (R00772, EC 5.3.1.8). Catalysed by mannose-6-phosphate isomerase: manA (C7V51_07760).
  D-Glucose 1-phosphate => UDP-glucose. UTP + D-Glucose 1-phosphate <=> Diphosphate + UDP-glucose (R00289, EC 2.7.7.9). Catalysed by UTP--glucose-1-phosphate uridylyltransferase: galU (C7V51_08240).
  UDP-glucose => UDP-glucuronate. UDP-glucose + H2O + 2 NAD+ <=> UDP-glucuronate + 2 NADH + 2 H+ (R00286, EC 1.1.1.22). Catalysed by UDPglucose 6-dehydrogenase: C7V51_16150.
  L-Gulonate => L-Gulono-1,4-lactone. L-Gulono-1,4-lactone + H2O <=> L-Gulonate (R02933, EC 3.1.1.17). Catalysed by gluconolactonase: C7V51_11310.
  2-Oxo-3-hydroxy-4-phosphobutanoate <=> O-Phospho-4-hydroxy-L-threonine. O-Phospho-4-hydroxy-L-threonine + 2-Oxoglutarate <=> 2-Oxo-3-hydroxy-4-phosphobutanoate + L-Glutamate (R05085, EC 2.6.1.52). Catalysed by phosphoserine aminotransferase: C7V51_08485.
  Pyridoxine phosphate => Pyridoxal phosphate. Pyridoxine phosphate + Oxygen <=> Hydrogen peroxide + Pyridoxal phosphate (R00278, EC 1.4.3.5). Catalysed by pyridoxamine 5'-phosphate oxidase: C7V51_04025.
  Dethiobiotin => Biotin. Dethiobiotin + Sulfur donor + 2 S-Adenosyl-L-methionine + 2 e- + 2 H+ <=> Biotin + 2 L-Methionine + 2 5'-Deoxyadenosine (R01078, EC 2.8.1.6). Catalysed by biotin synthase: C7V51_14920.
  D-Ribose 5-phosphate + D-Glyceraldehyde 3-phosphate + L-Glutamine => Pyridoxal phosphate. D-Ribose 5-phosphate + D-Glyceraldehyde 3-phosphate + L-Glutamine <=> Pyridoxal phosphate + L-Glutamate + 3 H2O + Orthophosphate (R10089, EC 4.3.3.6). Catalysed by pyridoxal 5'-phosphate synthase pdxS subunit: C7V51_03560; pyridoxal 5'-phosphate synthase pdxT subunit: C7V51_03565.
  Chorismate => 4-Amino-4-deoxychorismate. Chorismate + L-Glutamine <=> 4-Amino-4-deoxychorismate + L-Glutamate (R01716, EC 2.6.1.85). Catalysed by para-aminobenzoate synthetase component II: C7V51_12425; para-aminobenzoate synthetase component I: C7V51_05930.
  4-Amino-4-deoxychorismate => 4-Aminobenzoate. 4-Amino-4-deoxychorismate <=> 4-Aminobenzoate + Pyruvate (R05553, EC 4.1.3.38). Catalysed by 4-amino-4-deoxychorismate lyase: C7V51_02230, C7V51_06120.
  Phylloquinone => Phylloquinol. Phylloquinone + NADH + H+ <=> Phylloquinol + NAD+ (R03816, EC 1.6.5.2). Catalysed by NAD(P)H dehydrogenase (quinone): C7V51_12735.
  Heme => Heme O. Heme + H2O + trans,trans-Farnesyl diphosphate <=> Heme O + Diphosphate (R07411, EC 2.5.1.141). Catalysed by heme o synthase: C7V51_04145.
  Heme O => Heme A. Heme O + H2O + 2 Acceptor <=> Heme A + 2 Reduced acceptor (R07412, EC 1.17.99.9). Catalysed by heme a synthase: C7V51_04150.
  GTP => 7,8-Dihydroneopterin 3'-triphosphate. GTP + H2O <=> 7,8-Dihydroneopterin 3'-triphosphate + Formate (R00424, EC 3.5.4.16). Catalysed by GTP cyclohydrolase IA: folE (C7V51_14585).
  4-Methyl-5-(2-phosphooxyethyl)thiazole + 4-Amino-5-hydroxymethyl-2-methylpyrimidine diphosphate => Thiamin monophosphate. 4-Amino-5-hydroxymethyl-2-methylpyrimidine diphosphate + 4-Methyl-5-(2-phosphooxyethyl)thiazole <=> Diphosphate + Thiamin monophosphate (R03223, EC 2.5.1.3). Catalysed by thiamine-phosphate pyrophosphorylase: thiE.
  Menaquinone => Menaquinol. Menaquinone + H+ + NADH <=> Menaquinol + NAD+ (R02964, EC 1.6.5.2). Catalysed by NAD(P)H dehydrogenase (quinone): C7V51_12735.
  NAD+ => NADP+. ATP + NAD+ <=> ADP + NADP+ (R00104, EC 2.7.1.23). Catalysed by NAD+ kinase: C7V51_01925.
  Dihydrofolate <=> Folate. Dihydrofolate + NAD+ <=> Folate + NADH + H+ (R02235, EC 1.5.1.3). Catalysed by dihydrofolate reductase: C7V51_02930.
  Folate => Tetrahydrofolate. Tetrahydrofolate + 2 NAD+ <=> Folate + 2 NADH + 2 H+ (R00937, EC 1.5.1.3). Catalysed by dihydrofolate reductase: C7V51_02930.
  Tetrahydrofolate <=> THF-L-glutamate. ATP + Tetrahydrofolate + L-Glutamate <=> ADP + Orthophosphate + THF-L-glutamate (R00942, EC 6.3.2.17). Catalysed by dihydrofolate synthase / folylpolyglutamate synthase: C7V51_04775.
  Folate => Tetrahydrofolate. Tetrahydrofolate + 2 NADP+ <=> Folate + 2 NADPH + 2 H+ (R00940, EC 1.5.1.3). Catalysed by dihydrofolate reductase: C7V51_02930.
  Dihydrofolate <=> Folate. Dihydrofolate + NADP+ <=> Folate + NADPH + H+ (R02236, EC 1.5.1.3). Catalysed by dihydrofolate reductase: C7V51_02930.
  4-Amino-5-hydroxymethyl-2-methylpyrimidine => 4-Amino-2-methyl-5-(phosphooxymethyl)pyrimidine. ATP + 4-Amino-5-hydroxymethyl-2-methylpyrimidine <=> ADP + 4-Amino-2-methyl-5-(phosphooxymethyl)pyrimidine (R03471, EC 2.7.1.49). Catalysed by hydroxymethylpyrimidine/phosphomethylpyrimidine kinase: thiD.
  5-(2-Hydroxyethyl)-4-methylthiazole => 4-Methyl-5-(2-phosphooxyethyl)thiazole. ATP + 5-(2-Hydroxyethyl)-4-methylthiazole <=> ADP + 4-Methyl-5-(2-phosphooxyethyl)thiazole (R04448, EC 2.7.1.50). Catalysed by hydroxyethylthiazole kinase: C7V51_06450.
  Enzyme N6-(dihydrolipoyl)lysine <=> Enzyme N6-(lipoyl)lysine. Enzyme N6-(dihydrolipoyl)lysine + NAD+ <=> Enzyme N6-(lipoyl)lysine + NADH + H+ (R07618, EC 1.8.1.4). Catalysed by dihydrolipoyl dehydrogenase: lpdA (C7V51_04630), lpdA (C7V51_13035).
  L-Methionine => S-Adenosyl-L-methionine. Orthophosphate + Diphosphate + S-Adenosyl-L-methionine <=> ATP + L-Methionine + H2O (R00177, EC 2.5.1.6). Catalysed by S-adenosylmethionine synthetase: C7V51_03785.
  Nicotinamide => Nicotinate. Nicotinamide + H2O <=> Nicotinate + Ammonia (R01268, EC 3.5.1.19). Catalysed by nicotinamidase/pyrazinamidase: C7V51_00105.
  Nicotinate => Nicotinate D-ribonucleotide. Nicotinate D-ribonucleotide + Diphosphate + ADP + Orthophosphate <=> Nicotinate + 5-Phospho-alpha-D-ribose 1-diphosphate + ATP + H2O + H+ (R01724, EC 6.3.4.21). Catalysed by nicotinate phosphoribosyltransferase: C7V51_01050.
  L-Cysteine => [Enzyme]-S-sulfanylcysteine. [Enzyme]-cysteine + L-Cysteine <=> [Enzyme]-S-sulfanylcysteine + L-Alanine (R07460, EC 2.8.1.7). Catalysed by cysteine desulfurase: C7V51_05080.
  Octanoic acid => [Lipoyl-carrier protein E2]-N6-octanoyl-L-lysine. ATP + Octanoic acid + Lipoyl-carrier protein E2 <=> [Lipoyl-carrier protein E2]-N6-octanoyl-L-lysine + AMP + Diphosphate (R12429, EC 6.3.1.20). Catalysed by lipoate---protein ligase: C7V51_09820.
  7,8-Dihydrobiopterin => Tetrahydrobiopterin. Tetrahydrobiopterin + NADP+ <=> 7,8-Dihydrobiopterin + NADPH + H+ (R11765, EC 1.5.1.3). Catalysed by dihydrofolate reductase: C7V51_02930.
  THF-polyglutamate <=> THF-polyglutamate. ATP + THF-polyglutamate(n) + L-Glutamate <=> ADP + Orthophosphate + THF-polyglutamate(n+1) (R04241, EC 6.3.2.17). Catalysed by dihydrofolate synthase / folylpolyglutamate synthase: C7V51_04775.

Modules complete in this genome
  Adenine ribonucleotide biosynthesis, IMP => ADP,ATP (M00049)
  Pyrimidine ribonucleotide biosynthesis, UMP => UDP/UTP,CDP/CTP (M00052)
  Coenzyme A biosynthesis, pantothenate => CoA (M00120)
  Lipoic acid biosynthesis, plants and bacteria, octanoyl-ACP => dihydrolipoyl-E2/H (M00881)
  Pyridoxal phosphate biosynthesis, R5P + glyceraldehyde-3P + glutamine => pyridoxal-P (M00916)
